Atrazine degradation in Levilactobacillus brevis EW
Subsystem of Lactobacillus brevis EW (Tjmoutinho/Lactobacillus), a genome-scale metabolic model of Levilactobacillus brevis EW. It holds 4 reactions and 3 genes.
The model file names no subsystems; reactions are grouped by the subsystem or pathway that their identifiers have in BiGG, VMH, KEGG or MetaCyc, so a group may be only a fragment of its pathway.

- H2O + H+ + Cyromazine <=> NH3 + N-Cyclopropylammeline in the cytosol. rxn04779 (EC 3.5.4.-), encoded by 1350467_._3_._peg_._2595.
- H2O + H+ + N-Cyclopropylammeline <=> NH3 + N-Cyclopropylammelide in the cytosol. rxn04780 (EC 3.5.4.-), encoded by 1350467_._3_._peg_._2595.
- H2O + H+ + N-Cyclopropylammelide <=> Cyanuric acid + Cyclopropylamine in the cytosol. rxn04781 (EC 3.5.4.-), encoded by 1350467_._3_._peg_._2595.
- H2O + Biuret <=> NH3 + Allophanate in the cytosol. biuret amidohydrolase (EC 3.5.1.84), encoded by 1350467_._3_._peg_._1952 or 1350467_._3_._peg_._2580.

Genes: 1350467_._3_._peg_._2595, 1350467_._3_._peg_._1952, 1350467_._3_._peg_._2580